1055531.3 (emmamglass/PATHGENN): Cysteine and methionine metabolism
Organism: Helicobacter pylori Aklavik117
18 reactions and 24 genes.
The model file names no subsystems; reactions are grouped by the subsystem or pathway that their identifiers have in BiGG, VMH, KEGG or MetaCyc, so a group may be only a fragment of its pathway.
The model names genes by KEGG entries, such as aae:aq_2114. These are probably homologs, not this organism's own genes.

1. 5-Methylthio-5-deoxy-D-ribose-1-phosphate ketol-isomerase (rxn03057_c), EC 5.3.1.23
   methylthioribose-1-phosphate <=> methylthioribulose-1-phosphate  (cytosol)
   Genes: aae:aq_2114

2. Serine Acetyltransferase (rxn27109_c), EC 2.3.1.30
   L-Serine + Acetyl-CoA <=> O-Acetyl-L-serine + CoA  (cytosol)
   Genes: hhq:HPSH169_06020

3. Cysteine Synthase (rxn32343_c), EC 2.5.1.47, 2.5.1.65
   H2S + O-Acetyl-L-serine => Acetate + L-Cysteine  (cytosol)
   Genes: hpya:HPAKL117_00520

4. L-Cysteine Hydrogen-Sulfide-Lyase (Deaminating; Pyruvate-Forming) (rxn33352_c), EC 4.1.99.1, 4.4.1.1, 4.4.1.28
   H2O + L-Cysteine => H2S + NH3 + Pyruvate + H+  (cytosol)
   Genes: hpya:HPAKL117_00515

5. L-Cystine L-Cysteine-Lyase (Deaminating) (rxn01735_c), EC 4.4.1.1, 4.4.1.8
   L-Cystine + H2O <=> Thiocysteine + NH3 + Pyruvate  (cytosol)
   Genes: hpya:HPAKL117_00515

6. CGT (rxn34671_c), EC 2.6.1.1, 2.6.1.3
   Mercaptopyruvate + L-Glutamate <=> 2-Oxoglutarate + L-Cysteine  (cytosol)
   Genes: hpya:HPAKL117_03185

7. L-Cysteate:2-oxoglutarate aminotransferase (rxn33740_c), EC 2.6.1.1
   L-Cysteate + 2-Oxoglutarate <=> 3-Sulfopyruvate + L-Glutamate  (cytosol)
   Genes: hpya:HPAKL117_03185

8. 3-Sulfino-L-Alanine:2-Oxoglutarate Aminotransferase (rxn33295_c), EC 2.6.1.1
   3-Sulfinoalanine + 2-Oxoglutarate <=> 3-Sulfinopyruvate + L-Glutamate  (cytosol)
   Genes: hpya:HPAKL117_03185

9. Beta-cystathionase (rxn30634_c), EC 4.4.1.8
   (2R)-2-azaniumyl-4-{[(2R)-2-azaniumyl-2-carboxylatoethyl]sulfanyl}butanoate + H2O => Homocysteine + NH3 + Pyruvate  (cytosol)
   Genes: hpya:HPAKL117_00515

10. 5-Methyltetrahydrofolate:L-homocysteine S-methyltransferase (rxn35345_c), EC 2.1.1.13
   5-Methyltetrahydrofolate + Homocysteine <=> L-Methionine + Tetrahydrofolate  (cytosol)
   Genes: daa:AKL17_2636

11. Methionine Adenosyltransferase (rxn28979_c), EC 2.5.1.6
   H2O + ATP + L-Methionine => Phosphate + PPi + S-Adenosyl-L-methionine + H+  (cytosol)
   Genes: hpf:HPF30_1097

12. DNA (cytosine-5-)-methyltransferase (rxn35283_c), EC 2.1.1.37
   DNA cytosine + S-Adenosyl-L-methionine <=> DNA 5-methylcytosine + S-Adenosyl-homocysteine + H+  (cytosol)
   Genes: ank:AnaeK_3948 or aarg:Aargi30884_20100 or hpya:HPAKL117_00225 or mani:DP067_03585 or echg:FY206_05140 or hcn:HPB14_00245 or sgq:SGLAD_v1c04160 or mbh:MMB_0688 or leq:BCB68_09495 or hpp:HPP12_0048 or hpya:HPAKL117_05270 or hhr:HPSH417_01770 or gle:CJD39_08640

13. S-Adenosyl-L-homocysteine homocysteinylribohydrolase (rxn00143_c), EC 3.2.2.9
   H2O + S-Adenosyl-homocysteine <=> S-Ribosylhomocysteine + Adenine  (cytosol)
   Genes: hpya:HPAKL117_00430

14. 5'-methylthioadenosine nucleosidase (rxn30734_c), EC 3.2.2.16, 3.2.2.9
   H2O + 5-Methylthioadenosine <=> 5-Methylthio-D-ribose + Adenine  (cytosol)
   Genes: hpya:HPAKL117_00430

15. S-(5-deoxy-D-ribos-5-yl)-L-homocysteine homocysteine-lyase[(4S)-4,5-dihydroxypentan-2,3-dione-forming] (rxn14169_c), EC 4.4.1.21
   S-Ribosylhomocysteine => N-(3-Oxododecanoyl)homoserine lactone + Homocysteine  (cytosol)
   Genes: hpya:HPAKL117_00510

16. L-Serine hydro-lyase (deaminating) (rxn00426_c), EC 4.3.1.17
   L-Serine <=> Dehydroalanine + H2O  (cytosol)
   Genes: hpya:HPAKL117_00640

17. Putrescine Aminopropyltransferase (rxn28988_c), EC 2.5.1.16
   Putrescine + S-Adenosylmethioninamine <=> 5-Methylthioadenosine + H+ + Spermidine  (cytosol)
   Genes: hpya:HPAKL117_03990

18. S-Adenosylmethioninamine:Spermidine 3-Aminopropyltransferase (rxn34576_c), EC 2.5.1.16, 2.5.1.22
   Spermine + H+ + 5-Methylthioadenosine <=> Spermidine + S-Adenosylmethioninamine  (cytosol)
   Genes: hpya:HPAKL117_03990

Genes: aae:aq_2114, hhq:HPSH169_06020, ank:AnaeK_3948, aarg:Aargi30884_20100, hpya:HPAKL117_00225, mani:DP067_03585, echg:FY206_05140, hcn:HPB14_00245, sgq:SGLAD_v1c04160, mbh:MMB_0688, leq:BCB68_09495, hpp:HPP12_0048, hpya:HPAKL117_05270, hhr:HPSH417_01770, gle:CJD39_08640, hpya:HPAKL117_03990, hpya:HPAKL117_00515, daa:AKL17_2636, hpya:HPAKL117_03185, hpf:HPF30_1097, hpya:HPAKL117_00430, hpya:HPAKL117_00510, hpya:HPAKL117_00640, hpya:HPAKL117_00520